YT_bin_42_pep (JianfengLiu1/Biohydrogen_GEMs_iMeta): Purine metabolism
Organism: an organism or community that the file does not name
9 reactions and 7 genes.
The model file names no subsystems; reactions are grouped by the subsystem or pathway that their identifiers have in BiGG, VMH, KEGG or MetaCyc, so a group may be only a fragment of its pathway.

- DGDP + H+ + Phosphoenolpyruvate → DGTP + Pyruvate in the cytosol. DGTP:pyruvate 2-O-phosphotransferase, cytosol (EC 2.7.1.40), encoded by YT_bin_42_GM001675.
- ADP + ATP + 4 H+ → P1,P3-Bis(5-adenosyl) triphosphate + Diphosphate in the cytosol. AP3S, encoded by YT_bin_42_GM001149.
- H2O + P1,P3-Bis(5-adenosyl) triphosphate → ADP + AMP + 5 H+ in the cytosol. TPHAP, no gene assigned.
- ATP + Deoxyadenosine → ADP + DAMP + H+ in the cytosol. Deoxyadenosine kinase (EC 2.7.1.145, 2.7.1.74, 2.7.1.76), encoded by YT_bin_42_GM001074.
- ATP + Deoxyguanosine → ADP + DGMP + H+ in the cytosol. Deoxyguanosine kinase (EC 2.7.1.113, 2.7.1.145, 2.7.1.74), encoded by YT_bin_42_GM000280 or YT_bin_42_GM001280.
- ATP + GTP + 6 H+ → AMP + PppGpp in the cytosol. GDPDPKE, encoded by YT_bin_42_GM000877.
- H2O + PppGpp → GTP + 7 H+ + Diphosphate in the cytosol. PPGPPDPE, encoded by YT_bin_42_GM000877.
- ATP + IDP ⇌ ADP + ITP in the cytosol. Nucleoside diphosphate kinase  ATPIDP (EC 2.7.4.6), encoded by YT_bin_42_GM001699.
- DADP + H+ + Phosphoenolpyruvate → DATP + Pyruvate in the cytosol. DATP:pyruvate O2-phosphotransferase Purine metabolism EC:2.7.1.40, encoded by YT_bin_42_GM001675.